One subsystem of AGORA2 Streptococcus pneumoniae SV35, a genome-scale metabolic model of Streptococcus pneumoniae SV35, version 2.01: 5 reactions and 3 genes.

reaction | equation | compartment | EC | gene rule | PMID
Alanyl Aminopeptidase (Cys-Gly) | L-cysteinylglycine + Water → L-cysteine + Glycine | cytosol | 3.4.11.1, 3.4.11.2, 3.4.11.23, 3.4.13.-, 3.4.13.18 | CGSSPSV35_RS09355 or CGSSPSV35_RS05475 | -
Gamma-Glutamylcysteine Synthetase | ATP + L-cysteine + L-glutamate → ADP + gamma-L-Glutamyl-L-cysteine + proton + hydrogenphosphate | cytosol | 6.3.2.2 | - | -
Glutathione Synthetase | ATP + gamma-L-Glutamyl-L-cysteine + Glycine → ADP + Reduced glutathione + proton + hydrogenphosphate | cytosol | 6.3.2.3 | - | -
glutathione disulfide reductase | 2 Reduced glutathione + Nicotinamide adenine dinucleotide phosphate ⇌ Oxidized glutathione + proton + Nicotinamide adenine dinucleotide phosphate - reduced | cytosol | 1.8.1.7 | CGSSPSV35_RS07950 | -
Gamma-glutamyltransferase | L-cysteinylglycine + L-glutamate → Reduced glutathione + Water | cytosol | 2.3.2.2 | - | -

Genes: CGSSPSV35_RS09355, CGSSPSV35_RS05475, CGSSPSV35_RS07950

Subsystem: Glutathione metabolism